Tryptophan metabolism in Actinosynnema mirum DSM 43827
Subsystem of KBase model GCF_000023245.1, a genome-scale metabolic model of Actinosynnema mirum DSM 43827. It holds 5 reactions and 8 genes.
The model file names no subsystems; reactions are grouped by the subsystem or pathway that their identifiers have in BiGG, VMH, KEGG or MetaCyc, so a group may be only a fragment of its pathway.

1. 3-Hydroxy-L-kynurenine hydrolase (rxn01930_c0), EC 3.7.1.3
   H2O + 3-Hydroxy-L-kynurenine -> L-Alanine + H+ + 3-Hydroxyanthranilate  (cytosol)
   Genes: AMIR_RS10160 and AMIR_RS01355

2. L-Tryptophan decarboxy-lyase (rxn00484_c0), EC 4.1.1.105, 4.1.1.28
   L-Tryptophan + H+ -> CO2 + Tryptamine  (cytosol)
   Genes: AMIR_RS11365 and AMIR_RS28180

3. 3-(indol-3-yl)pyruvate carboxy-lyase [(2-indol-3-yl)acetaldehyde-forming] (rxn01450_c0), EC 4.1.1.43, 4.1.1.74
   H+ + Indolepyruvate -> CO2 + Indoleacetaldehyde  (cytosol)
   Genes: AMIR_RS11365 and AMIR_RS28180

4. Indole-3-acetamide amidohydrolase (rxn02222_c0), EC 3.5.1.4
   H2O + Indole-3-acetamide -> NH3 + Indoleacetate  (cytosol)
   Genes: AMIR_RS28380 and AMIR_RS23190

5. L-tryptophan:oxygen 2,3-oxidoreductase (decyclizing) (rxn00478_c0), EC 1.13.11.11, 1.13.11.52
   O2 + L-Tryptophan -> N-Formylkynurenine  (cytosol)
   Genes: AMIR_RS01360 and AMIR_RS10155